# Biosynthesis of secondary metabolites - Mycolicibacterium hassiacum (part 3 of 3)
KEGG pathway mhas01110
Organism: Mycolicibacterium hassiacum (Prokaryotes > Bacteria > Actinomycetota > Mycolicibacterium)
Genes are placed on KEGG's reference pathway by orthology. The organism may not use every step.

Further reactions
sn-Glycerol 3-phosphate <=> 1-Acyl-sn-glycerol 3-phosphate. sn-Glycerol 3-phosphate + Acyl-CoA <=> 1-Acyl-sn-glycerol 3-phosphate + CoA (R00851, EC 2.3.1.15). Catalysed by glycerol-3-phosphate O-acyltransferase: plsB (MHAS_01122).
D-Ribulose 5-phosphate <=> D-Xylulose 5-phosphate (R01529, EC 5.1.3.1). Catalysed by ribulose-phosphate 3-epimerase: rpe (MHAS_02172).
2-Polyprenyl-6-methoxy-1,4-benzoquinone <=> 2-Polyprenyl-3-methyl-6-methoxy-1,4-benzoquinone. 2-Polyprenyl-6-methoxy-1,4-benzoquinone + S-Adenosyl-L-methionine <=> 2-Polyprenyl-3-methyl-6-methoxy-1,4-benzoquinone + S-Adenosyl-L-homocysteine (R08774). Catalysed by demethylmenaquinone methyltransferase / 2-methoxy-6-polyprenyl-1,4-benzoquinol methylase: menG_4.
D-Fructose 6-phosphate <=> D-Fructose 1,6-bisphosphate. ATP + D-Fructose 6-phosphate <=> ADP + D-Fructose 1,6-bisphosphate (R00756, EC 2.7.1.11). Catalysed by ATP-dependent phosphofructokinase / diphosphate-dependent phosphofructokinase: pfkA (MHAS_00931).
D-Fructose 1,6-bisphosphate <=> Glycerone phosphate + D-Glyceraldehyde 3-phosphate (R01068, EC 4.1.2.13). Catalysed by fructose-bisphosphate aldolase, class I: fda (MHAS_01685).
D-Glyceraldehyde 3-phosphate <=> Glycerone phosphate (R01015, EC 5.3.1.1). Catalysed by triosephosphate isomerase (TIM): tpiA (MHAS_02156).
D-Glyceraldehyde 3-phosphate <=> 3-Phospho-D-glyceroyl phosphate. D-Glyceraldehyde 3-phosphate + Orthophosphate + NAD+ <=> 3-Phospho-D-glyceroyl phosphate + NADH + H+ (R01061, EC 1.2.1.12). Catalysed by glyceraldehyde 3-phosphate dehydrogenase (phosphorylating): gapA (MHAS_02158).
D-Glyceraldehyde 3-phosphate + D-Fructose 6-phosphate <=> D-Erythrose 4-phosphate + D-Xylulose 5-phosphate. D-Fructose 6-phosphate + D-Glyceraldehyde 3-phosphate <=> D-Erythrose 4-phosphate + D-Xylulose 5-phosphate (R01067, EC 2.2.1.1). Catalysed by transketolase: tkt (MHAS_02147).
D-Glyceraldehyde 3-phosphate + Sedoheptulose 7-phosphate <=> D-Xylulose 5-phosphate + D-Ribose 5-phosphate. Sedoheptulose 7-phosphate + D-Glyceraldehyde 3-phosphate <=> D-Ribose 5-phosphate + D-Xylulose 5-phosphate (R01641, EC 2.2.1.1). Catalysed by transketolase: tkt.
D-Ribose 5-phosphate <=> 5-Phospho-alpha-D-ribose 1-diphosphate. ATP + D-Ribose 5-phosphate <=> AMP + 5-Phospho-alpha-D-ribose 1-diphosphate (R01049, EC 2.7.6.1). Catalysed by ribose-phosphate pyrophosphokinase: prs (MHAS_03299).
D-Ribose 5-phosphate <=> D-Ribulose 5-phosphate (R01056, EC 5.3.1.6). Catalysed by ribose 5-phosphate isomerase B: rpiB (MHAS_01140).
D-Glyceraldehyde 3-phosphate + Sedoheptulose 7-phosphate <=> D-Erythrose 4-phosphate + D-Fructose 6-phosphate. Sedoheptulose 7-phosphate + D-Glyceraldehyde 3-phosphate <=> D-Erythrose 4-phosphate + D-Fructose 6-phosphate (R08575, EC 2.2.1.2). Catalysed by transaldolase: tal (MHAS_02148).
D-Fructose 6-phosphate <=> D-Fructose 1,6-bisphosphate. D-Fructose 1,6-bisphosphate + H2O <=> D-Fructose 6-phosphate + Orthophosphate (R00762, EC 3.1.3.11). Catalysed by fructose-1,6-bisphosphatase II: glpX (MHAS_03221); fructose-bisphosphatase: gpm2 (MHAS_00566).
D-Fructose 6-phosphate <=> D-Fructose 1,6-bisphosphate. Diphosphate + D-Fructose 6-phosphate <=> Orthophosphate + D-Fructose 1,6-bisphosphate (R00764, EC 2.7.1.90). Catalysed by ATP-dependent phosphofructokinase / diphosphate-dependent phosphofructokinase: pfkA.
2-Oxoadipate <=> Glutaryl-CoA. 2-Oxoadipate + CoA + NAD+ <=> Glutaryl-CoA + CO2 + NADH + H+ (R01933, EC 1.2.1.-). Catalysed by dihydrolipoyl dehydrogenase: lpdC.
Indole <=> L-Tryptophan. L-Serine + Indole <=> L-Tryptophan + H2O (R00674, EC 4.2.1.20). Catalysed by tryptophan synthase alpha chain: trpA; tryptophan synthase beta chain: trpB_2; tryptophan synthase beta chain: trpB_1.
Urea <=> Urea-1-carboxylate. ATP + Urea + HCO3- <=> ADP + Orthophosphate + Urea-1-carboxylate (R00774, EC 6.3.4.6). Catalysed by urea/guanidine carboxylase: accA1_3 (MHAS_01265).
Urea-1-carboxylate <=> CO2. Urea-1-carboxylate + H2O <=> 2 CO2 + 2 Ammonia (R00005, EC 3.5.1.54). Catalysed by allophanate hydrolase: atzF (MHAS_01264).
L-Arginine <=> L-Citrulline. L-Arginine + H2O <=> L-Citrulline + Ammonia (R00552, EC 3.5.3.6). Catalysed by arginine deiminase: arcA (MHAS_03333).
L-Arginine <=> Agmatine. L-Arginine <=> Agmatine + CO2 (R00566, EC 4.1.1.19). Catalysed by arginine decarboxylase: speA (MHAS_04392).
Agmatine <=> Putrescine. Agmatine + H2O <=> Putrescine + Urea (R01157, EC 3.5.3.11). Catalysed by agmatinase: gbuA (MHAS_01877).
Propanoyl-CoA <=> (S)-Methylmalonyl-CoA. ATP + Propanoyl-CoA + HCO3- <=> ADP + Orthophosphate + (S)-Methylmalonyl-CoA (R01859, EC 6.4.1.3). Catalysed by acetyl-CoA/propionyl-CoA/long-chain acyl-CoA carboxylase, biotin carboxylase, biotin carboxyl carrier protein: accA1_1; acetyl-CoA/propionyl-CoA carboxylase carboxyl transferase subunit: accD6; propionyl-CoA/long-chain acyl-CoA carboxylase carboxyl transferase subunit: accD5_1 (MHAS_00490); acyl-CoA carboxylase epsilon subunit: MHAS_00489.
Prephenate <=> 3-(4-Hydroxyphenyl)pyruvate. Prephenate + NAD+ <=> 3-(4-Hydroxyphenyl)pyruvate + CO2 + NADH + H+ (R01728, EC 1.3.1.12). Catalysed by prephenate dehydrogenase: tyrA (MHAS_04544).
Isocitrate <=> Oxalosuccinate. Isocitrate + NADP+ <=> Oxalosuccinate + NADPH + H+ (R01899, EC 1.1.1.42). Catalysed by isocitrate dehydrogenase: icd (MHAS_00419).
Oxalosuccinate <=> 2-Oxoglutarate. Oxalosuccinate <=> 2-Oxoglutarate + CO2 (R00268, EC 1.1.1.42). Catalysed by isocitrate dehydrogenase: icd.
(S)-Malate <=> Fumarate. (S)-Malate <=> Fumarate + H2O (R01082, EC 4.2.1.2). Catalysed by fumarate hydratase, class II: fumC (MHAS_03222).
D-Glucose 1-phosphate <=> alpha-D-Glucose 6-phosphate (R00959, EC 5.4.2.2). Catalysed by phosphoglucomutase: pgm (MHAS_00786).
alpha-D-Glucose 6-phosphate <=> beta-D-Glucose 6-phosphate (R02739, EC 5.3.1.9). Catalysed by glucose-6-phosphate isomerase: pgi (MHAS_03388).
beta-D-Glucose 6-phosphate <=> D-Glucono-1,5-lactone 6-phosphate. beta-D-Glucose 6-phosphate + NADP+ <=> D-Glucono-1,5-lactone 6-phosphate + NADPH + H+ (R02736, EC 1.1.1.363, 1.1.1.49). Catalysed by glucose-6-phosphate 1-dehydrogenase: zwf2 (MHAS_02149).
D-Glucono-1,5-lactone 6-phosphate <=> 6-Phospho-D-gluconate. D-Glucono-1,5-lactone 6-phosphate + H2O <=> 6-Phospho-D-gluconate (R02035, EC 3.1.1.31). Catalysed by 6-phosphogluconolactonase: pgl (MHAS_02151).
6-Phospho-D-gluconate <=> D-Ribulose 5-phosphate. 6-Phospho-D-gluconate + NADP+ <=> D-Ribulose 5-phosphate + CO2 + NADPH + H+ (R01528, EC 1.1.1.44). Catalysed by 6-phosphogluconate dehydrogenase: gndA (MHAS_01816), MHAS_04223.
6-Phospho-D-gluconate <=> D-Ribulose 5-phosphate. 6-Phospho-D-gluconate + NAD+ <=> D-Ribulose 5-phosphate + CO2 + NADH + H+ (R10221, EC 1.1.1.343). Catalysed by 6-phosphogluconate dehydrogenase: gndA, MHAS_04223.
beta-D-Glucose 6-phosphate <=> D-Glucono-1,5-lactone 6-phosphate. beta-D-Glucose 6-phosphate + NAD+ <=> D-Glucono-1,5-lactone 6-phosphate + NADH + H+ (R10907, EC 1.1.1.363). Catalysed by glucose-6-phosphate 1-dehydrogenase: zwf2.
alpha-D-Glucose 6-phosphate <=> beta-D-Fructose 6-phosphate (R02740, EC 5.3.1.9). Catalysed by glucose-6-phosphate isomerase: pgi.
alpha-D-Glucose 6-phosphate <=> D-Fructose 6-phosphate (R13199, EC 5.3.1.9). Catalysed by glucose-6-phosphate isomerase: pgi.
D-Glucose 1-phosphate <=> D-Glucose 6-phosphate (R08639, EC 5.4.2.2). Catalysed by phosphoglucomutase: pgm.
D-Glucose 6-phosphate <=> D-Glucose. ATP + D-Glucose <=> ADP + D-Glucose 6-phosphate (R00299, EC 2.7.1.2). Catalysed by glucokinase: glkA (MHAS_00179).
D-Gluconic acid <=> 6-Phospho-D-gluconate. ATP + D-Gluconic acid <=> ADP + 6-Phospho-D-gluconate (R01737, EC 2.7.1.12). Catalysed by gluconokinase: MHAS_01652.
D-Glucose 6-phosphate <=> D-Fructose 6-phosphate (R00771, EC 5.3.1.9). Catalysed by glucose-6-phosphate isomerase: pgi.
D-Glucose 6-phosphate <=> 1D-myo-Inositol 3-phosphate (R07324, EC 5.5.1.4). Catalysed by myo-inositol-1-phosphate synthase: ino1 (MHAS_04257).
1D-myo-Inositol 3-phosphate <=> myo-Inositol. 1D-myo-Inositol 3-phosphate + H2O <=> myo-Inositol + Orthophosphate (R01187, EC 3.1.3.25). Catalysed by myo-inositol-1(or 4)-monophosphatase: impA (MHAS_02051), suhB (MHAS_02339).
Starch <=> D-Glucose 1-phosphate. Starch + Orthophosphate <=> Amylose + D-Glucose 1-phosphate (R02111, EC 2.4.1.1). Catalysed by glycogen phosphorylase: glgP (MHAS_02676); 4-alpha-glucanotransferase: malQ (MHAS_01788).
Starch <=> Maltose + Dextrin. Starch <=> Dextrin + Maltose (R02112, EC 3.2.1.1, 3.2.1.133). Catalysed by cyclomaltodextrinase / maltogenic alpha-amylase / neopullulanase: nplT (MHAS_01845); maltose alpha-D-glucosyltransferase / alpha-amylase: treS (MHAS_04383).
Maltodextrin <=> Maltose. Maltodextrin + H2O <=> Maltose (R11262, EC 3.2.1.1, 3.2.1.133). Catalysed by cyclomaltodextrinase / maltogenic alpha-amylase / neopullulanase: nplT; maltose alpha-D-glucosyltransferase / alpha-amylase: treS.
alpha,alpha-Trehalose <=> D-Glucose. alpha,alpha-Trehalose + H2O <=> 2 D-Glucose (R00010, EC 3.2.1.28). Catalysed by alpha,alpha-trehalase: MHAS_01326.
L-Homoserine <=> O-Succinyl-L-homoserine. Succinyl-CoA + L-Homoserine <=> CoA + O-Succinyl-L-homoserine (R01777, EC 2.3.1.46). Catalysed by homoserine O-acetyltransferase/O-succinyltransferase: metX_1 (MHAS_00065), metX_2 (MHAS_00417).
O-Succinyl-L-homoserine <=> Succinate + L-Cystathionine. O-Succinyl-L-homoserine + L-Cysteine <=> L-Cystathionine + Succinate (R03260, EC 2.5.1.48). Catalysed by cystathionine gamma-synthase: metB (MHAS_03243).
Succinate <=> Succinyl-CoA. ATP + Succinate + CoA <=> ADP + Orthophosphate + Succinyl-CoA (R00405, EC 6.2.1.5). Catalysed by succinyl-CoA synthetase alpha subunit: sucD (MHAS_03380); succinyl-CoA synthetase beta subunit: sucC (MHAS_03381).
Succinate <=> Fumarate. Quinone + Succinate <=> Hydroquinone + Fumarate (R02164, EC 1.3.5.1). Catalysed by succinate dehydrogenase flavoprotein subunit: sdhA_1 (MHAS_00434), sdhA_2 (MHAS_04585); succinate dehydrogenase iron-sulfur subunit: sdhB (MHAS_00433), frdB (MHAS_04584); succinate dehydrogenase cytochrome b subunit: sdhC (MHAS_00436); succinate dehydrogenase membrane anchor subunit: MHAS_00435.
L-Threonine <=> Glycine. L-Threonine <=> Glycine + Acetaldehyde (R00751, EC 4.1.2.48). Catalysed by threonine aldolase: ltaE (MHAS_04349).
L-Threonine <=> 2-Oxobutanoate. L-Threonine <=> 2-Oxobutanoate + Ammonia (R00996, EC 4.3.1.19). Catalysed by threonine dehydratase: tdcB, ilvA.
gamma-Carotene <=> Chlorobactene. gamma-Carotene + 2 Acceptor <=> Chlorobactene + 2 Reduced acceptor (R07541, EC 1.3.99.39). Catalysed by carotenoid phi-ring synthase / carotenoid chi-ring synthase: pds (MHAS_02867).
beta-Citronellol <=> (R)-(+)-Citronellal. beta-Citronellol + NAD+ <=> (R)-(+)-Citronellal + NADH + H+ (R10125, EC 1.1.1.-). Catalysed by citronellol/citronellal dehydrogenase: MHAS_00555, ycdF_1 (MHAS_02647), MHAS_03071.
Penicillin <=> Penicilloic acid. Penicillin + H2O <=> Penicilloic acid (R06363, EC 3.5.2.6). Catalysed by beta-lactamase class A: blaF (MHAS_02405).
Fe-coproporphyrin III <=> Coproporphyrin III. Fe-coproporphyrin III + 2 H+ <=> Coproporphyrin III + Fe2+ (R11329, EC 4.99.1.9). Catalysed by protoporphyrin/coproporphyrin ferrochelatase: hemH.
Aminofructose 6-phosphate <=> Iminoerythrose 4-phosphate. Aminofructose 6-phosphate + D-Ribose 5-phosphate <=> Iminoerythrose 4-phosphate + Sedoheptulose 7-phosphate (R06590, EC 2.2.1.1). Catalysed by transketolase: tkt.
AMP <=> ADP. ATP + AMP <=> 2 ADP (R00127, EC 2.7.4.3). Catalysed by adenylate kinase: adk_1 (MHAS_00261).
IMP <=> 1-(5'-Phosphoribosyl)-5-formamido-4-imidazolecarboxamide. IMP + H2O <=> 1-(5'-Phosphoribosyl)-5-formamido-4-imidazolecarboxamide (R01127, EC 3.5.4.10). Catalysed by phosphoribosylaminoimidazolecarboxamide formyltransferase / IMP cyclohydrolase: purH (MHAS_03373).
IMP <=> Xanthosine 5'-phosphate. IMP + NAD+ + H2O <=> Xanthosine 5'-phosphate + NADH + H+ (R01130, EC 1.1.1.205). Catalysed by IMP dehydrogenase: guaB_1 (MHAS_00382), MHAS_00383.
Xanthosine 5'-phosphate <=> Xanthine. Xanthosine 5'-phosphate + Diphosphate <=> Xanthine + 5-Phospho-alpha-D-ribose 1-diphosphate (R02142, EC 2.4.2.8). Catalysed by hypoxanthine phosphoribosyltransferase: hpt (MHAS_03832).
Xanthosine 5'-phosphate <=> Xanthosine. Xanthosine 5'-phosphate + H2O <=> Xanthosine + Orthophosphate (R02719, EC 3.1.3.5). Catalysed by 5'-nucleotidase: nagD_1 (MHAS_01024).
Xanthosine <=> Xanthine. Xanthosine + H2O <=> Xanthine + D-Ribose (R02143, EC 3.2.2.1). Catalysed by purine nucleosidase: rihA (MHAS_00393).
Xanthosine <=> Xanthine. Xanthosine + Orthophosphate <=> Xanthine + alpha-D-Ribose 1-phosphate (R02297, EC 2.4.2.1). Catalysed by purine-nucleoside phosphorylase: punA (MHAS_00448).
L-Asparagine <=> L-Aspartate. L-Asparagine + H2O <=> L-Aspartate + Ammonia (R00485, EC 3.5.1.1). Catalysed by L-asparaginase: ansA (MHAS_02093).
Sulfate <=> Adenylyl sulfate. ATP + Sulfate <=> Diphosphate + Adenylyl sulfate (R00529, EC 2.7.7.4). Catalysed by bifunctional enzyme CysN/CysC: cysNC (MHAS_02753); sulfate adenylyltransferase subunit 2: cysD (MHAS_02754).
L-Asparagine <=> L-Aspartate. ATP + L-Aspartate + L-Glutamine + H2O <=> AMP + Diphosphate + L-Asparagine + L-Glutamate (R00578, EC 6.3.5.4). Catalysed by asparagine synthase (glutamine-hydrolysing): asnB_1 (MHAS_01506), asnB_2 (MHAS_02450).
Ethanol <=> Acetaldehyde. Ethanol + NADP+ <=> Acetaldehyde + NADPH + H+ (R00746, EC 1.1.1.2). Catalysed by alcohol dehydrogenase (NADP+): adhc1 (MHAS_00895).
Ethanol <=> Acetaldehyde. Ethanol + NAD+ <=> Acetaldehyde + NADH + H+ (R00754, EC 1.1.1.1). Catalysed by S-(hydroxymethyl)glutathione dehydrogenase / alcohol dehydrogenase: adhB_2 (MHAS_03650); acetaldehyde dehydrogenase / alcohol dehydrogenase: adhE (MHAS_03960); alcohol dehydrogenase, propanol-preferring: adhA (MHAS_01834), adh (MHAS_03215).
5-Phosphoribosylamine <=> 5-Phospho-alpha-D-ribose 1-diphosphate. 5-Phosphoribosylamine + Diphosphate + L-Glutamate <=> L-Glutamine + 5-Phospho-alpha-D-ribose 1-diphosphate + H2O (R01072, EC 2.4.2.14). Catalysed by amidophosphoribosyltransferase: purF (MHAS_03607).
L-Leucine <=> 4-Methyl-2-oxopentanoate. L-Leucine + 2-Oxoglutarate <=> 4-Methyl-2-oxopentanoate + L-Glutamate (R01090, EC 2.6.1.42). Catalysed by branched-chain amino acid aminotransferase: ilvE.
Butanoyl-CoA <=> Crotonoyl-CoA. Butanoyl-CoA + FAD <=> FADH2 + Crotonoyl-CoA (R01175, EC 1.3.3.6, 1.3.8.7). Catalysed by acyl-CoA oxidase: acrC_2; acyl-CoA dehydrogenase: carC_1 (MHAS_00628), bcd (MHAS_00639), bbsG_1 (MHAS_01424), acdA_4 (MHAS_02267), MHAS_02471, bbsG_2 (MHAS_02588), mmgC_5 (MHAS_02592), MHAS_02597, bbsG_3 (MHAS_03028), MHAS_03063, MHAS_03073, MHAS_03154, carC_5 (MHAS_03166), mmgC_9 (MHAS_03364), MHAS_04052, bbsG_4 (MHAS_04140).
beta-D-Glucose <=> beta-D-Glucose 6-phosphate. ATP + beta-D-Glucose <=> ADP + beta-D-Glucose 6-phosphate (R01600, EC 2.7.1.2). Catalysed by glucokinase: glkA.
beta-D-Glucose <=> beta-D-Glucose 6-phosphate. Polyphosphate + beta-D-Glucose <=> Polyphosphate + beta-D-Glucose 6-phosphate (R02187, EC 2.7.1.63). Catalysed by polyphosphate glucokinase: ppgK (MHAS_02340).
Apo-[acyl-carrier protein] <=> Acyl-carrier protein. CoA + Apo-[acyl-carrier protein] <=> Adenosine 3',5'-bisphosphate + Acyl-carrier protein (R01625, EC 2.7.8.7). Catalysed by holo-[acyl-carrier protein] synthase: acpS (MHAS_01084); enterobactin synthetase component D / holo-[acyl-carrier protein] synthase: npt.
alpha-D-Glucose <=> alpha-D-Glucose 6-phosphate. ATP + alpha-D-Glucose <=> ADP + alpha-D-Glucose 6-phosphate (R01786, EC 2.7.1.2). Catalysed by glucokinase: glkA.
(S)-3-Hydroxybutanoyl-CoA <=> Acetoacetyl-CoA. (S)-3-Hydroxybutanoyl-CoA + NAD+ <=> Acetoacetyl-CoA + NADH + H+ (R01975, EC 1.1.1.35). Catalysed by 3-hydroxyacyl-CoA dehydrogenase / enoyl-CoA hydratase / 3-hydroxybutyryl-CoA epimerase: fadJ (MHAS_03545).
alpha-D-Glucose <=> alpha-D-Glucose 6-phosphate. Polyphosphate + alpha-D-Glucose <=> Polyphosphate + alpha-D-Glucose 6-phosphate (R02189, EC 2.7.1.63). Catalysed by polyphosphate glucokinase: ppgK.
N-Acetylornithine <=> N-Acetyl-L-glutamate 5-semialdehyde. N-Acetylornithine + 2-Oxoglutarate <=> N-Acetyl-L-glutamate 5-semialdehyde + L-Glutamate (R02283, EC 2.6.1.11). Catalysed by acetylornithine/N-succinyldiaminopimelate aminotransferase: argD (MHAS_01706).
Long-chain acyl-CoA <=> Long-chain alcohol. Long-chain acyl-CoA + 2 NADPH + 2 H+ <=> Long-chain alcohol + 2 NADP+ + CoA (R10104, EC 1.2.1.84). Catalysed by alcohol-forming fatty acyl-CoA reductase: acr1_1 (MHAS_00394).
Long-chain alcohol <=> Wax ester. Long-chain acyl-CoA + Long-chain alcohol <=> CoA + Wax ester (R13459, EC 2.3.1.75). Catalysed by wax synthase / diacylglycerol O-acyltransferase: tgs3, MHAS_01120, MHAS_01477, MHAS_03988, tgs2.
(R,R)-Butane-2,3-diol <=> (R)-Acetoin. (R,R)-Butane-2,3-diol + NAD+ <=> (R)-Acetoin + NADH + H+ (R02946, EC 1.1.1.4). Catalysed by meso-butanediol dehydrogenase / (S,S)-butanediol dehydrogenase / diacetyl reductase: fabG_7.
(S)-3-Hydroxybutanoyl-CoA <=> Crotonoyl-CoA. (S)-3-Hydroxybutanoyl-CoA <=> Crotonoyl-CoA + H2O (R03026, EC 4.2.1.17). Catalysed by enoyl-CoA hydratase: MHAS_00905, MHAS_01117, MHAS_02122, echA8_12 (MHAS_03255); 3-hydroxyacyl-CoA dehydrogenase / enoyl-CoA hydratase / 3-hydroxybutyryl-CoA epimerase: fadJ.
(S)-2-Methylbutanoyl-CoA <=> 2-Methylbut-2-enoyl-CoA. (S)-2-Methylbutanoyl-CoA + Acceptor <=> 2-Methylbut-2-enoyl-CoA + Reduced acceptor (R03172, EC 1.3.8.5, 1.3.8.7). Catalysed by acyl-CoA dehydrogenase: carC_1, bcd, bbsG_1, acdA_4, MHAS_02471, bbsG_2, mmgC_5, MHAS_02597, bbsG_3, MHAS_03063, MHAS_03073, MHAS_03154, carC_5, mmgC_9, MHAS_04052, bbsG_4; short-chain 2-methylacyl-CoA dehydrogenase: acdA_3 (MHAS_01111).
Links (S)-2-Methylbutanoyl-CoA and CoA. (S)-2-Methylbutanoyl-CoA + Enzyme N6-(dihydrolipoyl)lysine <=> CoA + [Dihydrolipoyllysine-residue (2-methylpropanoyl)transferase] S-(2-methylbutanoyl)dihydrolipoyllysine (R03174, EC 2.3.1.168). Catalysed by 2-oxoisovalerate dehydrogenase E2 component (dihydrolipoyl transacylase): bkdC (MHAS_01116).
(S,S)-Butane-2,3-diol <=> (S)-Acetoin. (S,S)-Butane-2,3-diol + NAD+ <=> (S)-Acetoin + NADH + H+ (R03707, EC 1.1.1.76). Catalysed by meso-butanediol dehydrogenase / (S,S)-butanediol dehydrogenase / diacetyl reductase: fabG_7.
5-Phosphoribosylamine <=> 5'-Phosphoribosylglycinamide. ATP + 5-Phosphoribosylamine + Glycine <=> ADP + Orthophosphate + 5'-Phosphoribosylglycinamide (R04144, EC 6.3.4.13). Catalysed by phosphoribosylamine---glycine ligase: purD (MHAS_03636).
5'-Phosphoribosylglycinamide <=> 5'-Phosphoribosyl-N-formylglycinamide. 10-Formyltetrahydrofolate + 5'-Phosphoribosylglycinamide <=> Tetrahydrofolate + 5'-Phosphoribosyl-N-formylglycinamide (R04325, EC 2.1.2.2). Catalysed by phosphoribosylglycinamide formyltransferase 1: purN (MHAS_03374).
5'-Phosphoribosyl-N-formylglycinamide <=> 2-(Formamido)-N1-(5'-phosphoribosyl)acetamidine. ATP + 5'-Phosphoribosyl-N-formylglycinamide + L-Glutamine + H2O <=> ADP + Orthophosphate + 2-(Formamido)-N1-(5'-phosphoribosyl)acetamidine + L-Glutamate (R04463, EC 6.3.5.3). Catalysed by phosphoribosylformylglycinamidine synthase subunit PurS: purS (MHAS_03619); phosphoribosylformylglycinamidine synthase subunit PurQ / glutaminase: purQ; phosphoribosylformylglycinamidine synthase subunit PurL: purL (MHAS_03612).
2-(Formamido)-N1-(5'-phosphoribosyl)acetamidine <=> Aminoimidazole ribotide. ATP + 2-(Formamido)-N1-(5'-phosphoribosyl)acetamidine <=> ADP + Orthophosphate + Aminoimidazole ribotide (R04208, EC 6.3.3.1). Catalysed by phosphoribosylformylglycinamidine cyclo-ligase: purM (MHAS_03605).
Aminoimidazole ribotide <=> 5-Carboxyamino-1-(5-phospho-D-ribosyl)imidazole. ATP + Aminoimidazole ribotide + HCO3- <=> ADP + Orthophosphate + 5-Carboxyamino-1-(5-phospho-D-ribosyl)imidazole (R07404, EC 6.3.4.18). Catalysed by 5-(carboxyamino)imidazole ribonucleotide synthase: purK (MHAS_00494).
5-Carboxyamino-1-(5-phospho-D-ribosyl)imidazole <=> 1-(5-Phospho-D-ribosyl)-5-amino-4-imidazolecarboxylate (R07405, EC 5.4.99.18). Catalysed by 5-(carboxyamino)imidazole ribonucleotide mutase: purE (MHAS_00495).
1-(5-Phospho-D-ribosyl)-5-amino-4-imidazolecarboxylate <=> 1-(5'-Phosphoribosyl)-5-amino-4-(N-succinocarboxamide)-imidazole. ATP + 1-(5-Phospho-D-ribosyl)-5-amino-4-imidazolecarboxylate + L-Aspartate <=> ADP + Orthophosphate + 1-(5'-Phosphoribosyl)-5-amino-4-(N-succinocarboxamide)-imidazole (R04591, EC 6.3.2.6). Catalysed by phosphoribosylaminoimidazole-succinocarboxamide synthase: purC (MHAS_03628).
1-(5'-Phosphoribosyl)-5-amino-4-(N-succinocarboxamide)-imidazole <=> 1-(5'-Phosphoribosyl)-5-amino-4-imidazolecarboxamide. 1-(5'-Phosphoribosyl)-5-amino-4-(N-succinocarboxamide)-imidazole <=> Fumarate + 1-(5'-Phosphoribosyl)-5-amino-4-imidazolecarboxamide (R04559, EC 4.3.2.2). Catalysed by adenylosuccinate lyase: purB (MHAS_03632).
1-(5'-Phosphoribosyl)-5-amino-4-imidazolecarboxamide <=> 1-(5'-Phosphoribosyl)-5-formamido-4-imidazolecarboxamide. 10-Formyltetrahydrofolate + 1-(5'-Phosphoribosyl)-5-amino-4-imidazolecarboxamide <=> Tetrahydrofolate + 1-(5'-Phosphoribosyl)-5-formamido-4-imidazolecarboxamide (R04560, EC 2.1.2.3). Catalysed by phosphoribosylaminoimidazolecarboxamide formyltransferase / IMP cyclohydrolase: purH.
5'-Phosphoribosylglycinamide <=> 5'-Phosphoribosyl-N-formylglycinamide. Formate + ATP + 5'-Phosphoribosylglycinamide <=> ADP + Orthophosphate + 5'-Phosphoribosyl-N-formylglycinamide (R06974, EC 6.3.1.21). Catalysed by phosphoribosylglycinamide formyltransferase 2: purT (MHAS_04706).
(2S,3S)-3-Hydroxy-2-methylbutanoyl-CoA <=> 2-Methylacetoacetyl-CoA. (2S,3S)-3-Hydroxy-2-methylbutanoyl-CoA + NAD+ <=> 2-Methylacetoacetyl-CoA + NADH + H+ (R04203, EC 1.1.1.35). Catalysed by 3-hydroxyacyl-CoA dehydrogenase / enoyl-CoA hydratase / 3-hydroxybutyryl-CoA epimerase: fadJ.
(2S,3S)-3-Hydroxy-2-methylbutanoyl-CoA <=> 2-Methylbut-2-enoyl-CoA. (2S,3S)-3-Hydroxy-2-methylbutanoyl-CoA <=> 2-Methylbut-2-enoyl-CoA + H2O (R04204, EC 4.2.1.17). Catalysed by enoyl-CoA hydratase: MHAS_00905, MHAS_01117, MHAS_02122, echA8_12; 3-hydroxyacyl-CoA dehydrogenase / enoyl-CoA hydratase / 3-hydroxybutyryl-CoA epimerase: fadJ.
2-Octaprenyl-6-methoxy-1,4-benzoquinone <=> 2-Octaprenyl-3-methyl-6-methoxy-1,4-benzoquinone. 2-Octaprenyl-6-methoxy-1,4-benzoquinone + S-Adenosyl-L-methionine <=> 2-Octaprenyl-3-methyl-6-methoxy-1,4-benzoquinone + S-Adenosyl-L-homocysteine (R04990). Catalysed by demethylmenaquinone methyltransferase / 2-methoxy-6-polyprenyl-1,4-benzoquinol methylase: menG_4.
dTDP-6-deoxy-beta-L-talose <=> dTDP-L-rhamnose (R10279, EC 5.1.3.25). Catalysed by dTDP-L-rhamnose 4-epimerase: wbiB (MHAS_04907).
meso-2,3-Butanediol <=> (R)-Acetoin. meso-2,3-Butanediol + NAD+ <=> (R)-Acetoin + NADH + H+ (R10505, EC 1.1.1.-). Catalysed by meso-butanediol dehydrogenase / (S,S)-butanediol dehydrogenase / diacetyl reductase: fabG_7.
Very-long-chain acyl-CoA <=> Very-long-chain alpha-carboxyacyl-CoA. ATP + Very-long-chain acyl-CoA + HCO3- <=> ADP + Orthophosphate + Very-long-chain alpha-carboxyacyl-CoA (R13256, EC 6.4.1.-). Catalysed by acetyl-CoA/propionyl-CoA/long-chain acyl-CoA carboxylase, biotin carboxylase, biotin carboxyl carrier protein: accA1_1; long-chain acyl-CoA carboxylase carboxyl transferase subunit: accD5_2 (MHAS_04499); propionyl-CoA/long-chain acyl-CoA carboxylase carboxyl transferase subunit: accD5_1; acyl-CoA carboxylase epsilon subunit: MHAS_00489.
Bilirubin <=> Biliverdin. Bilirubin + Oxidised coenzyme F420-(gamma-Glu)n <=> Biliverdin + Reduced coenzyme F420-(gamma-Glu)n (R12481, EC 1.3.98.-). Catalysed by F420H(2)-dependent biliverdin reductase: MHAS_01617.
Links Long-chain (3R)-3-hydroxyacyl-[acyl-carrier protein] and Long-chain trans-2-enoyl-[acyl-carrier protein]. Long-chain (3R)-3-hydroxyacyl-[acyl-carrier protein] <=> Long-chain trans-2-enoyl-[acyl-carrier protein] + H2O (R13260, EC 4.2.1.-). Catalysed by meromycolic acid (3R)-3-hydroxyacyl-[acyl-carrier protein] dehydratase HadA: MHAS_00156; meromycolic acid (3R)-3-hydroxyacyl-[acyl-carrier protein] dehydratase HadB: phaJ_1; meromycolic acid (3R)-3-hydroxyacyl-[acyl-carrier protein] dehydratase HadAB: phaJ_2.
Links Very-long-chain (3R)-3-hydroxyacyl-[acyl-carrier protein] and Very-long-chain 3-oxoacyl-[acyl-carrier protein]. Very-long-chain (3R)-3-hydroxyacyl-[acyl-carrier protein] + NADP+ <=> Very-long-chain 3-oxoacyl-[acyl-carrier protein] + NADPH + H+ (R13263, EC 1.1.1.-). Catalysed by meromycolic acid 3-oxoacyl-[acyl-carrier protein] reductase: fabG1.
Links Very-long-chain (3R)-3-hydroxyacyl-[acyl-carrier protein] and Very-long-chain trans-2-enoyl-[acyl-carrier protein]. Very-long-chain (3R)-3-hydroxyacyl-[acyl-carrier protein] <=> Very-long-chain trans-2-enoyl-[acyl-carrier protein] + H2O (R13264, EC 4.2.1.-). Catalysed by meromycolic acid (3R)-3-hydroxyacyl-[acyl-carrier protein] dehydratase HadA: MHAS_00156; meromycolic acid (3R)-3-hydroxyacyl-[acyl-carrier protein] dehydratase HadB: phaJ_1; meromycolic acid (3R)-3-hydroxyacyl-[acyl-carrier protein] dehydratase HadAB: phaJ_2.
Links Very-long-chain acyl-[acyl-carrier protein] and Very-long-chain trans-2-enoyl-[acyl-carrier protein]. Very-long-chain acyl-[acyl-carrier protein] + NAD+ <=> Very-long-chain trans-2-enoyl-[acyl-carrier protein] + NADH + H+ (R13265, EC 1.3.1.118). Catalysed by meromycolic acid enoyl-[acyl-carrier protein] reductase: inhA_1.
Meromycolic acid <=> Meromycoloyl-[acp Pks13]. ATP + Meromycolic acid + Acyl-carrier protein <=> AMP + Diphosphate + Meromycoloyl-[acp Pks13] (R13274, EC 6.2.1.-). Catalysed by fatty acyl-AMP ligase FadD32: MHAS_04497.
Trehalose mycolic-beta-ketoester <=> Trehalose monomycolate. Trehalose monomycolate + NADP+ <=> Trehalose mycolic-beta-ketoester + NADPH + H+ (R13276). Catalysed by mycolic acid reductase: ydfG_1 (MHAS_01102).
Trehalose monomycolate <=> Trehalose dimycolate + alpha,alpha-Trehalose. 2 Trehalose monomycolate <=> alpha,alpha-Trehalose + Trehalose dimycolate (R13277, EC 2.3.1.122). Catalysed by diacylglycerol O-acyltransferase / trehalose O-mycolyltransferase / mycolyltransferase Ag85: fbpC_1, fbpB_1, fbpC_3, fbpC_4, fbpB_2.
Trehalose dimycolate <=> Mycolic acid. Trehalose dimycolate + H2O <=> Mycolic acid + Trehalose monomycolate (R13279). Catalysed by trehalose dimycolate hydrolase: cut3_1 (MHAS_00317), cut3_2 (MHAS_00318).
UDP-glucose <=> D-Glucose 1-phosphate. UTP + D-Glucose 1-phosphate <=> Diphosphate + UDP-glucose (R00289, EC 2.7.7.9). Catalysed by UTP--glucose-1-phosphate uridylyltransferase: gtaB (MHAS_03347).
UDP-glucose <=> Amylose. UDP-glucose + Amylose <=> UDP + Amylose (R00292, EC 2.4.1.11). Catalysed by glycogen synthase: MHAS_00912.
D-Fructose <=> D-Fructose 6-phosphate. ATP + D-Fructose <=> ADP + D-Fructose 6-phosphate (R00760, EC 2.7.1.4). Catalysed by fructokinase: scrK (MHAS_03410).
Sucrose <=> D-Fructose. Sucrose + H2O <=> D-Fructose + D-Glucose (R00801, EC 3.2.1.20). Catalysed by alpha-glucosidase: malL (MHAS_01130).
UDP-glucose <=> alpha,alpha'-Trehalose 6-phosphate. UDP-glucose + alpha-D-Glucose 6-phosphate <=> UDP + alpha,alpha'-Trehalose 6-phosphate (R02737, EC 2.4.1.15). Catalysed by trehalose 6-phosphate synthase: otsA (MHAS_03678).
alpha,alpha'-Trehalose 6-phosphate <=> alpha,alpha-Trehalose. alpha,alpha'-Trehalose 6-phosphate + H2O <=> alpha,alpha-Trehalose + Orthophosphate (R02778, EC 3.1.3.12). Catalysed by trehalose 6-phosphate phosphatase: otsB (MHAS_03784).
(S)-3-Methyl-2-oxopentanoic acid + Enzyme N6-(lipoyl)lysine <=> [Dihydrolipoyllysine-residue (2-methylpropanoyl)transferase] S-(2-methylbutanoyl)dihydrolipoyllysine + CO2 (R04225, EC 1.2.4.4). Catalysed by 2-oxoisovalerate dehydrogenase E1 component subunit alpha: bkdA (MHAS_01114); 2-oxoisovalerate dehydrogenase E1 component subunit beta: bkdB (MHAS_01115); 2-oxoisovalerate dehydrogenase E1 component: bfmBAB (MHAS_01025).
Prephytoene diphosphate <=> all-trans-Phytoene + Diphosphate (R07270, EC 2.5.1.32). Catalysed by 15-cis-phytoene synthase: crtB.
Enzyme N6-(dihydrolipoyl)lysine + NAD+ <=> Enzyme N6-(lipoyl)lysine + NADH + H+ (R07618, EC 1.8.1.4). Catalysed by dihydrolipoyl dehydrogenase: lpdC.
Long-chain acyl-[acyl-carrier protein] + NAD+ <=> Long-chain trans-2-enoyl-[acyl-carrier protein] + NADH + H+ (R13261, EC 1.3.1.118). Catalysed by meromycolic acid enoyl-[acyl-carrier protein] reductase: inhA_1.

Other genes on the map
ppsA_2 (MHAS_04498): Phthiocerol synthesis polyketide synthase type I PpsA [K12437]

Modules complete in this genome
Valine/isoleucine biosynthesis, pyruvate => valine / 2-oxobutanoate => isoleucine (M00019)
C10-C20 isoprenoid biosynthesis, bacteria (M00364)
C10-C20 isoprenoid biosynthesis, archaea (M00365)
Histidine biosynthesis, PRPP => histidine (M00026)
Glyoxylate cycle (M00012)
Pantothenate biosynthesis, valine/L-aspartate => pantothenate (M00119)
Threonine biosynthesis, aspartate => homoserine => threonine (M00018)
C5 isoprenoid biosynthesis, non-mevalonate pathway (M00096)
Lycopene biosynthesis, geranylgeranyl-PP => lycopene (M00097)
Leucine biosynthesis, 2-oxoisovalerate => 2-oxoisocaproate (M00432)
Siroheme biosynthesis, glutamyl-tRNA => siroheme (M00846)
dTDP-L-Rha biosynthesis, Glc-1P => dTDP-L-Rha (M00793)
Ergothioneine biosynthesis, bacteria, histidine => ergothioneine (M01062)

Related pathways
Glycolysis / Gluconeogenesis; Citrate cycle (TCA cycle); Pentose phosphate pathway; Steroid biosynthesis; Ubiquinone and other terpenoid-quinone biosynthesis; Arginine biosynthesis; Purine metabolism; Alanine, aspartate and glutamate metabolism; Glycine, serine and threonine metabolism; Monobactam biosynthesis; Cysteine and methionine metabolism; Valine, leucine and isoleucine degradation; Valine, leucine and isoleucine biosynthesis; Lysine biosynthesis; Carbapenem biosynthesis; Histidine metabolism; Tryptophan metabolism; Phenylalanine, tyrosine and tryptophan biosynthesis; Novobiocin biosynthesis; Phosphonate and phosphinate metabolism; Cyanoamino acid metabolism; Starch and sucrose metabolism; Streptomycin biosynthesis; Polyketide sugar unit biosynthesis; Acarbose and validamycin biosynthesis; Glycerophospholipid metabolism; alpha-Linolenic acid metabolism; Glyoxylate and dicarboxylate metabolism; Butanoate metabolism; Riboflavin metabolism; Pantothenate and CoA biosynthesis; Porphyrin metabolism; Terpenoid backbone biosynthesis; Carotenoid biosynthesis; Biosynthesis of siderophore group nonribosomal peptides; Biosynthesis of enediyne antibiotics
